fatty acid synthesis in an organism or community that the file does not name
Subsystem of Model Exported from COBRA Toolbox (emilpaulitz/PCM), a genome-scale metabolic model of an organism or community that the file does not name. It holds 67 reactions and 23 genes.

reaction | equation | compartment | EC | gene rule | PMID
ACoAC_h_EXP_1: A-CoA carboxylase | Adenosine 5-triphosphate + [FA0705] CoA 2:0 [Acetyl coenzyme A] + Bicarbonate + 0.659145 prot_G00545 + 0.225452 prot_G01265 + 0.449511 prot_G01281 + 0.513437 prot_P56765 => Adenosine 5-diphosphate + Orthophosphate + H+, proton + [FA0705] CoA 3:1;O2 [Malonyl-Coenzyme A] | chloroplast | 6.4.1.2 | ATJea_2G37000 and ATJea_5G23370 and ATJea_5G35740 and AtCg00500 | -
ENR_NADH_h1: enoyl-(acyl carrier protein) reductase | [FA0706] 4:1(2E)-acp [But-2-enoyl-(acyl-carrier-protein)] + NADH + H+, proton + 0.104131 prot_G00543 => [FA0706] 4:0-acp [Butyryl-(acyl-carrier-protein)] + NAD+ | chloroplast | 1.3.1.9 | ATJea_2G13800 | -
KASI_h1: ketoacyl-(ACP) synthase I | [FA0706] 4:0-acp [Butyryl-(acyl-carrier-protein)] + H+, proton + Malonyl-acyl-carrier-protein + 0.021103 prot_G01417 => holo-[acyl-carrier-protein] + CO2, carbon dioxide + [FA0706] 6:1;O-acp [3-Oxohexanoyl-(acyl-carrier-protein)] | chloroplast | 2.3.1.41 | ATJea_5G45550 | -
R01626: malonyl-CoA:[acyl-carrier-protein] S-malonyltransferase | [FA0705] CoA 3:1;O2 [Malonyl-Coenzyme A] + holo-[acyl-carrier-protein] + 0.00560707 prot_G00610 => Malonyl-acyl-carrier-protein + CoA | chloroplast | 2.3.1.39, 2.3.1.85, 2.3.1.86, 2.3.1.- | ATJea_2G29300 | -
KASIII_h: ketoacyl-(ACP) synthase III | [FA0705] CoA 2:0 [Acetyl coenzyme A] + H+, proton + Malonyl-acyl-carrier-protein + 0.352272 prot_G00298 => [FA0706] 4:0-acp [Acetoacetyl-(acyl-carrier-protein)] + CO2, carbon dioxide + CoA | chloroplast | 2.3.1.180 | ATJea_1G55550 | -
KAR_h1: 3-oxoacyl-(acyl-carrier-protein) reductase | [FA0706] 4:0-acp [Acetoacetyl-(acyl-carrier-protein)] + NADPH + H+, proton + 0.0223866 prot_G00343 => NADP+ + [FA0706] 4:0;3OH-acp [(3R)-3-Hydroxybutanoyl-(acyl-carrier-protein)] | chloroplast | 1.1.1.100 | ATJea_1G32580 | -
HAD_h1_EXP_1: 3-hydroxyacyl-(acyl-carrier-protein) dehydratase | [FA0706] 4:0;3OH-acp [(3R)-3-Hydroxybutanoyl-(acyl-carrier-protein)] + 0.922723 prot_G00466 => [FA0706] 4:1(2E)-acp [But-2-enoyl-(acyl-carrier-protein)] + H2O, water | chloroplast | 4.2.1.59 | ATJea_2G21930 | -
FAT_h1_EXP_1: acyl-ACP Thioesterase | H2O, water + [FA0706] 16:0-acp [Hexadecanoyl-[acyl-carrier-protein]] + 1.74689 prot_G00093 => H+, proton + holo-[acyl-carrier-protein] + [FA0101] FA 16:0 | chloroplast | 3.1.2.14 | ATJea_1G17350 | -
ENR_NADH_h2: enoyl-(acyl carrier protein) reductase | NADH + H+, proton + [FA0706] 6:1(2E)-acp [trans-Hex-2-enoyl-(acyl-carrier-protein)] + 0.104131 prot_G00543 => [FA0706] 6:0-acp [Hexanoyl-(acyl-carrier-protein)] + NAD+ | chloroplast | 1.3.1.9 | ATJea_2G13800 | -
KASI_h2: ketoacyl-(ACP) synthase I | H+, proton + Malonyl-acyl-carrier-protein + [FA0706] 6:0-acp [Hexanoyl-(acyl-carrier-protein)] + 0.021103 prot_G01417 => holo-[acyl-carrier-protein] + CO2, carbon dioxide + [FA0706] 8:1;O-acp [3-Oxooctanoyl-(acyl-carrier-protein)] | chloroplast | 2.3.1.41 | ATJea_5G45550 | -
R04014_REV_EXP_1: dodecanoyl-[acyl-carrier-protein] hydrolase (reversible) | H+, proton + holo-[acyl-carrier-protein] + Dodecanoic acid + 146.683 prot_Q42561 => H2O, water + [FA0706] 12:0-acp [Lauroyl-(acyl-carrier-protein)] | chloroplast | 3.1.2.21 | At3g25110 | -
FAT_h1_EXP_2: acyl-ACP Thioesterase | H2O, water + [FA0706] 16:0-acp [Hexadecanoyl-[acyl-carrier-protein]] + 1.56396 prot_G00726 => H+, proton + holo-[acyl-carrier-protein] + [FA0101] FA 16:0 | chloroplast | 3.1.2.14 | ATJea_3G34190 | -
ENR_NADH_h3: enoyl-(acyl carrier protein) reductase | NADH + H+, proton + [FA0706] 8:1(2E)-acp [trans-Oct-2-enoyl-(acyl-carrier-protein)] + 0.104131 prot_G00543 => [FA0706] 8:0-acp [Octanoyl-(acyl-carrier-protein)] + NAD+ | chloroplast | 1.3.1.9 | ATJea_2G13800 | -
KASI_h3: ketoacyl-(ACP) synthase I | H+, proton + Malonyl-acyl-carrier-protein + [FA0706] 8:0-acp [Octanoyl-(acyl-carrier-protein)] + 0.021103 prot_G01417 => holo-[acyl-carrier-protein] + CO2, carbon dioxide + [FA0706] 10:1;O-acp [3-Oxodecanoyl-(acyl-carrier-protein)] | chloroplast | 2.3.1.41 | ATJea_5G45550 | -
R04014_REV_EXP_2: dodecanoyl-[acyl-carrier-protein] hydrolase (reversible) | H+, proton + holo-[acyl-carrier-protein] + Dodecanoic acid + 3.57146 prot_Q9SV64 => H2O, water + [FA0706] 12:0-acp [Lauroyl-(acyl-carrier-protein)] | chloroplast | 3.1.2.21 | At4g13050 | -
FAT_h2_EXP_1: acyl-ACP Thioesterase | H2O, water + [FA0706] 18:0-acp [Stearoyl-(acyl-carrier-protein)] + 1.74689 prot_G00093 => H+, proton + holo-[acyl-carrier-protein] + [FA0101] FA 18:0 | chloroplast | 3.1.2.14 | ATJea_1G17350 | -
ENR_NADH_h4: enoyl-(acyl carrier protein) reductase | NADH + H+, proton + [FA0706] 10:1(2E)-acp [10:1(2E)-acp [trans-Dec-2-enoyl-(acyl-carrier-protein)]] + 0.104131 prot_G00543 => [FA0706] 10:0-acp [Decanoyl-(acyl-carrier-protein)] + NAD+ | chloroplast | 1.3.1.9 | ATJea_2G13800 | -
KASI_h4: ketoacyl-(ACP) synthase I | H+, proton + Malonyl-acyl-carrier-protein + [FA0706] 10:0-acp [Decanoyl-(acyl-carrier-protein)] + 0.021103 prot_G01417 => holo-[acyl-carrier-protein] + CO2, carbon dioxide + [FA0706] 12:1;O-acp [3-Oxododecanoyl-(acyl-carrier-protein)] | chloroplast | 2.3.1.41 | ATJea_5G45550 | -
R08157_REV: octanoyl-[acyl-carrier protein] hydrolase (reversible) | holo-[acyl-carrier-protein] + Octanoic acid + 0.448082 prot_standard => H2O, water + [FA0706] 8:0-acp [Octanoyl-(acyl-carrier-protein)] | chloroplast | 3.1.2.21 | - | -
FAT_h2_EXP_2: acyl-ACP Thioesterase | H2O, water + [FA0706] 18:0-acp [Stearoyl-(acyl-carrier-protein)] + 1.56396 prot_G00726 => H+, proton + holo-[acyl-carrier-protein] + [FA0101] FA 18:0 | chloroplast | 3.1.2.14 | ATJea_3G34190 | -
ENR_NADH_h5: enoyl-(acyl carrier protein) reductase | NADH + H+, proton + [FA0706] 12:1(2E)-acp [trans-Dodec-2-enoyl-(acyl-carrier-protein)] + 0.104131 prot_G00543 => [FA0706] 12:0-acp [Lauroyl-(acyl-carrier-protein)] + NAD+ | chloroplast | 1.3.1.9 | ATJea_2G13800 | -
KASI_h5: ketoacyl-(ACP) synthase I | H+, proton + Malonyl-acyl-carrier-protein + [FA0706] 12:0-acp [Lauroyl-(acyl-carrier-protein)] + 0.021103 prot_G01417 => holo-[acyl-carrier-protein] + CO2, carbon dioxide + [FA0706] 14:1;O-acp [3-Oxotetradecanoyl-(acyl-carrier-protein)] | chloroplast | 2.3.1.41 | ATJea_5G45550 | -
R08158_REV: decanoyl-[acyl-carrier protein] hydrolase (reversible) | H+, proton + holo-[acyl-carrier-protein] + Decanoic acid + 0.448082 prot_standard => H2O, water + [FA0706] 10:0-acp [Decanoyl-(acyl-carrier-protein)] | chloroplast | 3.1.2.21 | - | -
FAT_h3_EXP_1: acyl-ACP Thioesterase | H2O, water + [FA0706] 18:1(9Z)-acp [Oleoyl-(acyl-carrier-protein)] + 1.74689 prot_G00093 => H+, proton + holo-[acyl-carrier-protein] + [FA0101] FA 18:1(9Z) | chloroplast | 3.1.2.14 | ATJea_1G17350 | -
ENR_NADH_h6: enoyl-(acyl carrier protein) reductase | NADH + H+, proton + [FA0706] 14:1(2E)-acp [trans-Tetradec-2-enoyl-(acyl-carrier-protein)] + 0.104131 prot_G00543 => [FA0706] 14:0-acp [Tetradecanoyl-(acyl-carrier-protein)] + NAD+ | chloroplast | 1.3.1.9 | ATJea_2G13800 | -
KASI_h6: ketoacyl-(ACP) synthase I | H+, proton + Malonyl-acyl-carrier-protein + [FA0706] 14:0-acp [Tetradecanoyl-(acyl-carrier-protein)] + 0.021103 prot_G01417 => holo-[acyl-carrier-protein] + CO2, carbon dioxide + [FA0706] 16:1;O-acp [3-Oxohexadecanoyl-(acyl-carrier-protein)] | chloroplast | 2.3.1.41 | ATJea_5G45550 | -
KAR_h7: 3-oxoacyl-(acyl-carrier-protein) reductase | NADPH + H+, proton + [FA0706] 16:1;O-acp [3-Oxohexadecanoyl-(acyl-carrier-protein)] + 0.0223866 prot_G00343 => NADP+ + [FA0706] 16:0;O-acp [(3R)-3-Hydroxypalmitoyl-(acyl-carrier-protein)] | chloroplast | 1.1.1.100 | ATJea_1G32580 | -
HAD_h7_EXP_1: 3-hydroxyacyl-(acyl-carrier-protein) dehydratase | [FA0706] 16:0;O-acp [(3R)-3-Hydroxypalmitoyl-(acyl-carrier-protein)] + 0.922723 prot_G00466 => H2O, water + [FA0706] 16:1(2E)-acp [trans-Hexadec-2-enoyl-(acyl-carrier-protein)] | chloroplast | 4.2.1.59 | ATJea_2G21930 | -
FAT_h3_EXP_2: acyl-ACP Thioesterase | H2O, water + [FA0706] 18:1(9Z)-acp [Oleoyl-(acyl-carrier-protein)] + 1.56396 prot_G00726 => H+, proton + holo-[acyl-carrier-protein] + [FA0101] FA 18:1(9Z) | chloroplast | 3.1.2.14 | ATJea_3G34190 | -
ENR_NADH_h7: enoyl-(acyl carrier protein) reductase | NADH + H+, proton + [FA0706] 16:1(2E)-acp [trans-Hexadec-2-enoyl-(acyl-carrier-protein)] + 0.104131 prot_G00543 => [FA0706] 16:0-acp [Hexadecanoyl-[acyl-carrier-protein]] + NAD+ | chloroplast | 1.3.1.9 | ATJea_2G13800 | -
KASII_h: ketoacyl-(ACP) synthase II | H+, proton + Malonyl-acyl-carrier-protein + [FA0706] 16:0-acp [Hexadecanoyl-[acyl-carrier-protein]] + 0.448082 prot_standard => holo-[acyl-carrier-protein] + CO2, carbon dioxide + [FA0706] 18:1;O-acp [3-Oxostearoyl-(acyl-carrier-protein)] | chloroplast | 2.3.1.179 | - | -
KAR_h8: 3-oxoacyl-(acyl-carrier-protein) reductase | NADPH + H+, proton + [FA0706] 18:1;O-acp [3-Oxostearoyl-(acyl-carrier-protein)] + 0.0223866 prot_G00343 => NADP+ + [FA0706] 18:0;O-acp [(R)-3-Hydroxyoctadecanoyl-(acyl-carrier-protein)] | chloroplast | 1.1.1.100 | ATJea_1G32580 | -
HAD_h8_EXP_1: 3-hydroxyacyl-(acyl-carrier-protein) dehydratase | [FA0706] 18:0;O-acp [(R)-3-Hydroxyoctadecanoyl-(acyl-carrier-protein)] + 0.922723 prot_G00466 => H2O, water + [FA0706] 18:1(2E)-acp [trans-Octadec-2-enoyl-(acyl-carrier-protein)] | chloroplast | 4.2.1.59 | ATJea_2G21930 | -
R04014_EXP_1: dodecanoyl-[acyl-carrier-protein] hydrolase | H2O, water + [FA0706] 12:0-acp [Lauroyl-(acyl-carrier-protein)] + 0.00288514 prot_Q42561 => H+, proton + holo-[acyl-carrier-protein] + Dodecanoic acid | chloroplast | 3.1.2.21 | At3g25110 | -
ENR_NADH_h8: enoyl-(acyl carrier protein) reductase | NADH + H+, proton + [FA0706] 18:1(2E)-acp [trans-Octadec-2-enoyl-(acyl-carrier-protein)] + 0.104131 prot_G00543 => [FA0706] 18:0-acp [Stearoyl-(acyl-carrier-protein)] + NAD+ | chloroplast | 1.3.1.9 | ATJea_2G13800 | -
SAD_h_EXP_1: stearoyl-(acyl-carrier-protein) 9-desaturase | O2, oxygen + 2 H+, proton + 2 Reduced ferredoxin + [FA0706] 18:0-acp [Stearoyl-(acyl-carrier-protein)] + 12.6166 prot_G00396 => 2 H2O, water + 2 Oxidized ferredoxin + [FA0706] 18:1(9Z)-acp [Oleoyl-(acyl-carrier-protein)] | chloroplast | 1.14.19.2 | ATJea_1G42340 | -
R04014_EXP_2: dodecanoyl-[acyl-carrier-protein] hydrolase | H2O, water + [FA0706] 12:0-acp [Lauroyl-(acyl-carrier-protein)] + 0.00298494 prot_Q9SV64 => H+, proton + holo-[acyl-carrier-protein] + Dodecanoic acid | chloroplast | 3.1.2.21 | At4g13050 | -
KAR_h2: 3-oxoacyl-(acyl-carrier-protein) reductase | NADPH + H+, proton + [FA0706] 6:1;O-acp [3-Oxohexanoyl-(acyl-carrier-protein)] + 0.0223866 prot_G00343 => NADP+ + [FA0706] 6:0;O-acp [(R)-3-Hydroxyhexanoyl-(acyl-carrier-protein)] | chloroplast | 1.1.1.100 | ATJea_1G32580 | -
HAD_h2_EXP_1: 3-hydroxyacyl-(acyl-carrier-protein) dehydratase | [FA0706] 6:0;O-acp [(R)-3-Hydroxyhexanoyl-(acyl-carrier-protein)] + 0.922723 prot_G00466 => H2O, water + [FA0706] 6:1(2E)-acp [trans-Hex-2-enoyl-(acyl-carrier-protein)] | chloroplast | 4.2.1.59 | ATJea_2G21930 | -
R08157: octanoyl-[acyl-carrier protein] hydrolase | H2O, water + [FA0706] 8:0-acp [Octanoyl-(acyl-carrier-protein)] + 0.448082 prot_standard => holo-[acyl-carrier-protein] + Octanoic acid | chloroplast | 3.1.2.21 | - | -
R08158: decanoyl-[acyl-carrier protein] hydrolase | H2O, water + [FA0706] 10:0-acp [Decanoyl-(acyl-carrier-protein)] + 0.448082 prot_standard => H+, proton + holo-[acyl-carrier-protein] + Decanoic acid | chloroplast | 3.1.2.21 | - | -
KAR_h3: 3-oxoacyl-(acyl-carrier-protein) reductase | NADPH + H+, proton + [FA0706] 8:1;O-acp [3-Oxooctanoyl-(acyl-carrier-protein)] + 0.0223866 prot_G00343 => NADP+ + [FA0706] 8:1;O-acp [(3R)-3-Hydroxyoctanoyl-(acyl-carrier-protein)] | chloroplast | 1.1.1.100 | ATJea_1G32580 | -
HAD_h3_EXP_1: 3-hydroxyacyl-(acyl-carrier-protein) dehydratase | [FA0706] 8:1;O-acp [(3R)-3-Hydroxyoctanoyl-(acyl-carrier-protein)] + 0.922723 prot_G00466 => H2O, water + [FA0706] 8:1(2E)-acp [trans-Oct-2-enoyl-(acyl-carrier-protein)] | chloroplast | 4.2.1.59 | ATJea_2G21930 | -
R08159_EXP_1: tetradecanoyl-[acyl-carrier protein] hydrolase | H2O, water + [FA0706] 14:0-acp [Tetradecanoyl-(acyl-carrier-protein)] + 1.8649 prot_Q42561 => holo-[acyl-carrier-protein] + Tetradecanoic acid | chloroplast | 3.1.2.14 | At3g25110 | -
R08159_EXP_2: tetradecanoyl-[acyl-carrier protein] hydrolase | H2O, water + [FA0706] 14:0-acp [Tetradecanoyl-(acyl-carrier-protein)] + 1.92941 prot_Q9SV64 => holo-[acyl-carrier-protein] + Tetradecanoic acid | chloroplast | 3.1.2.14 | At4g13050 | -
HAD_h3_EXP_2: 3-hydroxyacyl-(acyl-carrier-protein) dehydratase | [FA0706] 8:1;O-acp [(3R)-3-Hydroxyoctanoyl-(acyl-carrier-protein)] + 0.918124 prot_G01445 => H2O, water + [FA0706] 8:1(2E)-acp [trans-Oct-2-enoyl-(acyl-carrier-protein)] | chloroplast | 4.2.1.59 | ATJea_5G18590 | -
KAR_h4: 3-oxoacyl-(acyl-carrier-protein) reductase | NADPH + H+, proton + [FA0706] 10:1;O-acp [3-Oxodecanoyl-(acyl-carrier-protein)] + 0.0223866 prot_G00343 => NADP+ + [FA0706] 10:0;O-acp [(R)-3-Hydroxydecanoyl-(acyl-carrier-protein)] | chloroplast | 1.1.1.100 | ATJea_1G32580 | -
HAD_h4_EXP_1: 3-hydroxyacyl-(acyl-carrier-protein) dehydratase | [FA0706] 10:0;O-acp [(R)-3-Hydroxydecanoyl-(acyl-carrier-protein)] + 0.922723 prot_G00466 => H2O, water + [FA0706] 10:1(2E)-acp [10:1(2E)-acp [trans-Dec-2-enoyl-(acyl-carrier-protein)]] | chloroplast | 4.2.1.59 | ATJea_2G21930 | -
HAD_h4_EXP_2: 3-hydroxyacyl-(acyl-carrier-protein) dehydratase | [FA0706] 10:0;O-acp [(R)-3-Hydroxydecanoyl-(acyl-carrier-protein)] + 0.918124 prot_G01445 => H2O, water + [FA0706] 10:1(2E)-acp [10:1(2E)-acp [trans-Dec-2-enoyl-(acyl-carrier-protein)]] | chloroplast | 4.2.1.59 | ATJea_5G18590 | -
KAR_h5: 3-oxoacyl-(acyl-carrier-protein) reductase | NADPH + H+, proton + [FA0706] 12:1;O-acp [3-Oxododecanoyl-(acyl-carrier-protein)] + 0.0223866 prot_G00343 => NADP+ + [FA0706] 12:0;O-acp [(R)-3-Hydroxydodecanoyl-(acyl-carrier-protein)] | chloroplast | 1.1.1.100 | ATJea_1G32580 | -
HAD_h5_EXP_1: 3-hydroxyacyl-(acyl-carrier-protein) dehydratase | [FA0706] 12:0;O-acp [(R)-3-Hydroxydodecanoyl-(acyl-carrier-protein)] + 0.922723 prot_G00466 => H2O, water + [FA0706] 12:1(2E)-acp [trans-Dodec-2-enoyl-(acyl-carrier-protein)] | chloroplast | 4.2.1.59 | ATJea_2G21930 | -
HAD_h5_EXP_2: 3-hydroxyacyl-(acyl-carrier-protein) dehydratase | [FA0706] 12:0;O-acp [(R)-3-Hydroxydodecanoyl-(acyl-carrier-protein)] + 0.918124 prot_G01445 => H2O, water + [FA0706] 12:1(2E)-acp [trans-Dodec-2-enoyl-(acyl-carrier-protein)] | chloroplast | 4.2.1.59 | ATJea_5G18590 | -
KAR_h6: 3-oxoacyl-(acyl-carrier-protein) reductase | NADPH + H+, proton + [FA0706] 14:1;O-acp [3-Oxotetradecanoyl-(acyl-carrier-protein)] + 0.0223866 prot_G00343 => NADP+ + [FA0706] 14:0;O-acp [(3R)-3-Hydroxytetradecanoyl-(acyl-carrier-protein)] | chloroplast | 1.1.1.100 | ATJea_1G32580 | -
HAD_h6_EXP_1: 3-hydroxyacyl-(acyl-carrier-protein) dehydratase | [FA0706] 14:0;O-acp [(3R)-3-Hydroxytetradecanoyl-(acyl-carrier-protein)] + 0.922723 prot_G00466 => H2O, water + [FA0706] 14:1(2E)-acp [trans-Tetradec-2-enoyl-(acyl-carrier-protein)] | chloroplast | 4.2.1.59 | ATJea_2G21930 | -
HAD_h6_EXP_2: 3-hydroxyacyl-(acyl-carrier-protein) dehydratase | [FA0706] 14:0;O-acp [(3R)-3-Hydroxytetradecanoyl-(acyl-carrier-protein)] + 0.918124 prot_G01445 => H2O, water + [FA0706] 14:1(2E)-acp [trans-Tetradec-2-enoyl-(acyl-carrier-protein)] | chloroplast | 4.2.1.59 | ATJea_5G18590 | -
SAD_h_EXP_2: stearoyl-(acyl-carrier-protein) 9-desaturase | O2, oxygen + 2 H+, proton + 2 Reduced ferredoxin + [FA0706] 18:0-acp [Stearoyl-(acyl-carrier-protein)] + 13.0661 prot_G00601 => 2 H2O, water + 2 Oxidized ferredoxin + [FA0706] 18:1(9Z)-acp [Oleoyl-(acyl-carrier-protein)] | chloroplast | 1.14.19.2 | ATJea_2G42710 | -
SAD_h_EXP_3: stearoyl-(acyl-carrier-protein) 9-desaturase | O2, oxygen + 2 H+, proton + 2 Reduced ferredoxin + [FA0706] 18:0-acp [Stearoyl-(acyl-carrier-protein)] + 13.5112 prot_G00902 => 2 H2O, water + 2 Oxidized ferredoxin + [FA0706] 18:1(9Z)-acp [Oleoyl-(acyl-carrier-protein)] | chloroplast | 1.14.19.2 | ATJea_3G11680 | -
SAD_h_EXP_4: stearoyl-(acyl-carrier-protein) 9-desaturase | O2, oxygen + 2 H+, proton + 2 Reduced ferredoxin + [FA0706] 18:0-acp [Stearoyl-(acyl-carrier-protein)] + 13.1341 prot_G00934 => 2 H2O, water + 2 Oxidized ferredoxin + [FA0706] 18:1(9Z)-acp [Oleoyl-(acyl-carrier-protein)] | chloroplast | 1.14.19.2 | ATJea_3G11690 | -
SAD_h_EXP_5: stearoyl-(acyl-carrier-protein) 9-desaturase | O2, oxygen + 2 H+, proton + 2 Reduced ferredoxin + [FA0706] 18:0-acp [Stearoyl-(acyl-carrier-protein)] + 12.9675 prot_G00777 => 2 H2O, water + 2 Oxidized ferredoxin + [FA0706] 18:1(9Z)-acp [Oleoyl-(acyl-carrier-protein)] | chloroplast | 1.14.19.2 | ATJea_3G11700 | -
SAD_h_EXP_6: stearoyl-(acyl-carrier-protein) 9-desaturase | O2, oxygen + 2 H+, proton + 2 Reduced ferredoxin + [FA0706] 18:0-acp [Stearoyl-(acyl-carrier-protein)] + 13.1263 prot_G01235 => 2 H2O, water + 2 Oxidized ferredoxin + [FA0706] 18:1(9Z)-acp [Oleoyl-(acyl-carrier-protein)] | chloroplast | 1.14.19.2 | ATJea_5G24020 | -
SAD_h_EXP_7: stearoyl-(acyl-carrier-protein) 9-desaturase | O2, oxygen + 2 H+, proton + 2 Reduced ferredoxin + [FA0706] 18:0-acp [Stearoyl-(acyl-carrier-protein)] + 12.9165 prot_G01268 => 2 H2O, water + 2 Oxidized ferredoxin + [FA0706] 18:1(9Z)-acp [Oleoyl-(acyl-carrier-protein)] | chloroplast | 1.14.19.2 | ATJea_5G24030 | -
HAD_h2_EXP_2: 3-hydroxyacyl-(acyl-carrier-protein) dehydratase | [FA0706] 6:0;O-acp [(R)-3-Hydroxyhexanoyl-(acyl-carrier-protein)] + 0.918124 prot_G01445 => H2O, water + [FA0706] 6:1(2E)-acp [trans-Hex-2-enoyl-(acyl-carrier-protein)] | chloroplast | 4.2.1.59 | ATJea_5G18590 | -
HAD_h8_EXP_2: 3-hydroxyacyl-(acyl-carrier-protein) dehydratase | [FA0706] 18:0;O-acp [(R)-3-Hydroxyoctadecanoyl-(acyl-carrier-protein)] + 0.918124 prot_G01445 => H2O, water + [FA0706] 18:1(2E)-acp [trans-Octadec-2-enoyl-(acyl-carrier-protein)] | chloroplast | 4.2.1.59 | ATJea_5G18590 | -
HAD_h7_EXP_2: 3-hydroxyacyl-(acyl-carrier-protein) dehydratase | [FA0706] 16:0;O-acp [(3R)-3-Hydroxypalmitoyl-(acyl-carrier-protein)] + 0.918124 prot_G01445 => H2O, water + [FA0706] 16:1(2E)-acp [trans-Hexadec-2-enoyl-(acyl-carrier-protein)] | chloroplast | 4.2.1.59 | ATJea_5G18590 | -
HAD_h1_EXP_2: 3-hydroxyacyl-(acyl-carrier-protein) dehydratase | [FA0706] 4:0;3OH-acp [(3R)-3-Hydroxybutanoyl-(acyl-carrier-protein)] + 0.918124 prot_G01445 => [FA0706] 4:1(2E)-acp [But-2-enoyl-(acyl-carrier-protein)] + H2O, water | chloroplast | 4.2.1.59 | ATJea_5G18590 | -
R01626_REV: malonyl-CoA:[acyl-carrier-protein] S-malonyltransferase (reversible) | Malonyl-acyl-carrier-protein + CoA + 0.00560707 prot_G00610 => [FA0705] CoA 3:1;O2 [Malonyl-Coenzyme A] + holo-[acyl-carrier-protein] | chloroplast | 2.3.1.39, 2.3.1.85, 2.3.1.86, 2.3.1.- | ATJea_2G29300 | -
ACoAC_h_EXP_2: A-CoA carboxylase | Adenosine 5-triphosphate + [FA0705] CoA 2:0 [Acetyl coenzyme A] + Bicarbonate + 0.659145 prot_G00545 + 0.449511 prot_G01281 + 0.241417 prot_G01308 + 0.513437 prot_P56765 => Adenosine 5-diphosphate + Orthophosphate + H+, proton + [FA0705] CoA 3:1;O2 [Malonyl-Coenzyme A] | chloroplast | 6.4.1.2 | ATJea_2G37000 and ATJea_5G24170 and ATJea_5G35740 and AtCg00500 | -

Genes: ATJea_2G37000, ATJea_5G23370, ATJea_5G35740, AtCg00500, ATJea_5G24170, ATJea_2G13800, ATJea_1G17350, ATJea_3G34190, ATJea_2G21930, ATJea_5G18590, ATJea_1G32580, ATJea_1G55550, ATJea_5G45550, ATJea_2G29300, At3g25110, At4g13050, ATJea_1G42340, ATJea_2G42710, ATJea_3G11680, ATJea_3G11690, ATJea_3G11700, ATJea_5G24020, ATJea_5G24030